A KEGG organism pathway
Organism: Rhizobium binxianense (Prokaryotes > Bacteria > Alphaproteobacteria > Rhizobium)
Genes are placed on KEGG's reference pathway by orthology. The organism may not use every step.

Reactions
  Sulfate => Adenylyl sulfate. ATP + Sulfate <=> Diphosphate + Adenylyl sulfate (R00529, EC 2.7.7.4). Catalysed by sulfate adenylyltransferase subunit 1: cysN (PO860_03725); sulfate adenylyltransferase subunit 2: cysD (PO860_03730).
  3'-Phosphoadenylyl sulfate => Sulfite. Thioredoxin + 3'-Phosphoadenylyl sulfate <=> Thioredoxin disulfide + Sulfite + Adenosine 3',5'-bisphosphate (R02021, EC 1.8.4.8). Catalysed by phosphoadenosine phosphosulfate reductase: PO860_03735.
  Sulfite => Hydrogen sulfide. Hydrogen sulfide + 3 NADP+ + 3 H2O <=> Sulfite + 3 NADPH + 3 H+ (R00858, EC 1.8.1.2). Catalysed by sulfite reductase (NADPH) hemoprotein beta-component: PO860_08515.
  Hydrogen sulfide => L-Cysteine. O-Acetyl-L-serine + Hydrogen sulfide <=> L-Cysteine + Acetate (R00897, EC 2.5.1.47). Catalysed by cysteine synthase: PO860_07195, cysK (PO860_22060).

This pathway is Sulfur cycle - Rhizobium binxianense.
KEGG pathway rbin01320
Class: Pathway map

Modules complete in this genome
  Cysteine biosynthesis, serine => cysteine (M00021)
